partial TCA cycle (obligate autotrophs) in an organism or community that the file does not name
Subsystem of Andres (Talon-Jost/SynCom), a genome-scale metabolic model of an organism or community that the file does not name. It holds 27 reactions and 14 genes.

reaction | equation | compartment | EC | gene rule | PMID
phosphate:oxaloacetate carboxy-lyase (adding phosphate;phosphoenolpyruvate-forming) | H2O + CO2 + Phosphoenolpyruvate => Phosphate + H+ + Oxaloacetate | cytosol | 4.1.1.31 | gnl_DSMZ_unitig_0_quiver_consensus_1291466_1294081 | -
acetyl-CoA:oxaloacetate C-acetyltransferase (thioester-hydrolysing) | H2O + Acetyl-CoA + Oxaloacetate => H+ + CoA + Citrate | cytosol | 2.3.3.3, 2.3.3.16, 2.3.3.1, 4.1.3.7 | gnl_DSMZ_unitig_0_quiver_consensus_2026772_2027866 | -
citrate hydroxymutase | Citrate <=> Isocitrate | cytosol | 4.2.1.3, 4.2.1.4 | gnl_DSMZ_unitig_0_quiver_consensus_2027995_2030502 | -
Isocitrate:NADP+ oxidoreductase (decarboxylating) | NADP + Isocitrate => CO2 + 2-Oxoglutarate + NADPH | cytosol | 1.1.1.42 | gnl_DSMZ_unitig_0_quiver_consensus_4513080_4511827 or gnl_DSMZ_unitig_0_quiver_consensus_4513599_4515773 | -
Isocitrate:NADP+ oxidoreductase (decarboxylating) | NADP + Isocitrate <=> H+ + NADPH + Oxalosuccinate | cytosol | 1.1.1.42 | gnl_DSMZ_unitig_0_quiver_consensus_4513080_4511827 or gnl_DSMZ_unitig_0_quiver_consensus_4513599_4515773 | -
oxalosuccinate carboxy-lyase (2-oxoglutarate-forming) | H+ + Oxalosuccinate => CO2 + 2-Oxoglutarate | cytosol | 1.1.1.42 | gnl_DSMZ_unitig_0_quiver_consensus_4513080_4511827 or gnl_DSMZ_unitig_0_quiver_consensus_4513599_4515773 | -
Isocitrate:NADP+ oxidoreductase | NADP + D-threo-Isocitric acid <=> H+ + NADPH + Oxalosuccinate | cytosol | 1.1.1.42 | gnl_DSMZ_unitig_0_quiver_consensus_4513080_4511827 or gnl_DSMZ_unitig_0_quiver_consensus_4513599_4515773 | -
Isocitrate:NADP+ oxidoreductase | NADP + D-erythro-Isocitric acid <=> H+ + NADPH + Oxalosuccinate | cytosol | 1.1.1.42 | gnl_DSMZ_unitig_0_quiver_consensus_4513080_4511827 or gnl_DSMZ_unitig_0_quiver_consensus_4513599_4515773 | -
isocitrate hydro-lyase (cis-aconitate-forming) | Isocitrate <=> H2O + cis-Aconitate | cytosol | 4.2.1.3, 4.2.1.4 | gnl_DSMZ_unitig_0_quiver_consensus_2027995_2030502 | -
citrate hydro-lyase (cis-aconitate-forming) | Citrate <=> H2O + cis-Aconitate | cytosol | 4.2.1.3, 4.2.1.4 | gnl_DSMZ_unitig_0_quiver_consensus_2027995_2030502 | -
isocitrate hydro-lyase (cis-aconitate-forming) | D-threo-Isocitric acid <=> H2O + cis-Aconitate | cytosol | 4.2.1.3, 4.2.1.4 | gnl_DSMZ_unitig_0_quiver_consensus_2027995_2030502 | -
isocitrate hydro-lyase (cis-aconitate-forming) | D-erythro-Isocitric acid <=> H2O + cis-Aconitate | cytosol | 4.2.1.3, 4.2.1.4 | gnl_DSMZ_unitig_0_quiver_consensus_2027995_2030502 | -
citrate hydroxymutase | Citrate <=> D-threo-Isocitric acid | cytosol | 4.2.1.3, 4.2.1.4 | gnl_DSMZ_unitig_0_quiver_consensus_2027995_2030502 | -
Isocitrate:NADP+ oxidoreductase (decarboxylating) | NADP + D-threo-Isocitric acid => CO2 + 2-Oxoglutarate + NADPH | cytosol | 1.1.1.42 | gnl_DSMZ_unitig_0_quiver_consensus_4513080_4511827 or gnl_DSMZ_unitig_0_quiver_consensus_4513599_4515773 | -
citrate hydroxymutase | Citrate <=> D-erythro-Isocitric acid | cytosol | 4.2.1.3, 4.2.1.4 | gnl_DSMZ_unitig_0_quiver_consensus_2027995_2030502 | -
Isocitrate:NADP+ oxidoreductase (decarboxylating) | NADP + D-erythro-Isocitric acid => CO2 + 2-Oxoglutarate + NADPH | cytosol | 1.1.1.42 | gnl_DSMZ_unitig_0_quiver_consensus_4513080_4511827 or gnl_DSMZ_unitig_0_quiver_consensus_4513599_4515773 | -
(S)-Malate:oxygen oxidoreductase | O2 + L-Malate => H2O2 + Oxaloacetate | cytosol | 1.1.5.4, 1.1.3.3 | gnl_DSMZ_unitig_0_quiver_consensus_2439536_2441149 or gnl_DSMZ_unitig_0_quiver_consensus_5888061_5889524 | -
(S)-malate hydro-lyase (fumarate-forming) | L-Malate <=> H2O + Fumarate | cytosol | 4.2.1.2 | gnl_DSMZ_unitig_0_quiver_consensus_1055339_1056694 or gnl_DSMZ_unitig_0_quiver_consensus_4995186_4996556 or gnl_DSMZ_unitig_0_quiver_consensus_5563917_5565257 or gnl_DSMZ_unitig_0_quiver_consensus_6948567_6949952 | -
fumarate reductase | Fumarate + Menaquinol 8 => Succinate + Menaquinone 8 | cytosol | 1.3.5.1 | gnl_DSMZ_unitig_0_quiver_consensus_1882516_1882881 or gnl_DSMZ_unitig_0_quiver_consensus_1882894_1884657 or gnl_DSMZ_unitig_0_quiver_consensus_1884676_1885365 | -
fumarate reductase complex (i.e. FRD, involved in anaerobic respiration, repressed in aerobic respiration) | Succinate + Ubiquinone-8 => Fumarate + Ubiquinol-8 | cytosol | 1.3.5.1 | gnl_DSMZ_unitig_0_quiver_consensus_1882516_1882881 or gnl_DSMZ_unitig_0_quiver_consensus_1882894_1884657 or gnl_DSMZ_unitig_0_quiver_consensus_1884676_1885365 | -
fumarate reductase | Fumarate + 2-Demethylmenaquinol 8 => Succinate + 2-Demethylmenaquinone 8 | cytosol | 1.3.5.1 | gnl_DSMZ_unitig_0_quiver_consensus_1882516_1882881 or gnl_DSMZ_unitig_0_quiver_consensus_1882894_1884657 or gnl_DSMZ_unitig_0_quiver_consensus_1884676_1885365 | -
Succinic dehydrogenase | Succinate + Ubiquinone-6 => Fumarate + Ubiquinol-6 | cytosol | 1.3.5.1 | gnl_DSMZ_unitig_0_quiver_consensus_1882516_1882881 or gnl_DSMZ_unitig_0_quiver_consensus_1882894_1884657 or gnl_DSMZ_unitig_0_quiver_consensus_1884676_1885365 | -
succinate dehydrogenase (menaquinol 7:0 proton) | Fumarate [cytosol] + mql7 [extracellular space] <=> Succinate [cytosol] + Menaquinone 7 [extracellular space] | several | 1.3.5.1 | gnl_DSMZ_unitig_0_quiver_consensus_1882516_1882881 or gnl_DSMZ_unitig_0_quiver_consensus_1882894_1884657 or gnl_DSMZ_unitig_0_quiver_consensus_1884676_1885365 | -
succinate dehydrogenase (methylmenaquinol 7: 0proton) | Fumarate [cytosol] + methymenaquinol 7 [extracellular space] => Succinate [cytosol] + methylmenaquinone 7 [extracellular space] | several | 1.3.5.1 | gnl_DSMZ_unitig_0_quiver_consensus_1882516_1882881 or gnl_DSMZ_unitig_0_quiver_consensus_1882894_1884657 or gnl_DSMZ_unitig_0_quiver_consensus_1884676_1885365 | -
Malate dehydrogenase (menaquinone 8 as acceptor) | L-Malate + Menaquinone 8 => Oxaloacetate + Menaquinol 8 | cytosol | 1.1.5.4, 1.1.3.3 | gnl_DSMZ_unitig_0_quiver_consensus_2439536_2441149 or gnl_DSMZ_unitig_0_quiver_consensus_5888061_5889524 | -
FAD-dependent malate dehydrogenase | L-Malate + Ubiquinone-8 => Oxaloacetate + Ubiquinol-8 | cytosol | 1.1.5.4, 1.1.3.3 | gnl_DSMZ_unitig_0_quiver_consensus_2439536_2441149 or gnl_DSMZ_unitig_0_quiver_consensus_5888061_5889524 | -
MDH4 | L-Malate + Menaquinone6 => Oxaloacetate + Menaquinol6 | cytosol | 1.1.5.4, 1.1.3.3 | gnl_DSMZ_unitig_0_quiver_consensus_2439536_2441149 or gnl_DSMZ_unitig_0_quiver_consensus_5888061_5889524 | -